One subsystem of Lactobacillus parabuchneri strain FAM21829 (Tjmoutinho/Lactobacillus), a genome-scale metabolic model of Lentilactobacillus parabuchneri: 4 reactions and 3 genes.
The model file names no subsystems; reactions are grouped by the subsystem or pathway that their identifiers have in BiGG, VMH, KEGG or MetaCyc, so a group may be only a fragment of its pathway.

reaction | equation | compartment | EC | gene rule | PMID
(S)-malate hydro-lyase (fumarate-forming) | L-Malate <=> H2O + Fumarate | cytosol | 4.2.1.2 | 152331_._19_._peg_._950 | -
acetyl-CoA:oxaloacetate C-acetyltransferase (thioester-hydrolysing) | H2O + Acetyl-CoA + Oxaloacetate => CoA + H+ + Citrate | cytosol | 2.3.3.1, 2.3.3.16, 2.3.3.3 | 152331_._19_._peg_._942 | -
3-Carboxy-1-hydroxypropyl-ThPP:lipoamde | Lipoamide + 3-Carboxy-1-hydroxypropyl-ThPP <=> TPP + S-Succinyldihydrolipoamide | cytosol | 1.2.4.2 | 152331_._19_._peg_._2630 | -
2-Oxoglutarate:Thiamin diphosphate 2-oxidoreductase(decarboxylating | 2-Oxoglutarate + TPP + H+ => CO2 + 3-Carboxy-1-hydroxypropyl-ThPP | cytosol | 1.2.4.2 | 152331_._19_._peg_._2630 | -

Subsystem: Citrate cycle (TCA cycle)